257309.4 (emmamglass/PATHGENN): Peptidoglycan biosynthesis
Organism: Corynebacterium diphtheriae NCTC 13129
8 reactions and 11 genes.
The model file names no subsystems; reactions are grouped by the subsystem or pathway that their identifiers have in BiGG, VMH, KEGG or MetaCyc, so a group may be only a fragment of its pathway.
The model names genes by KEGG entries, such as cdi:DIP2199. These are probably homologs, not this organism's own genes.

1. Undecaprenyl-diphosphate phosphohydrolase (rxn03901_c), EC 3.6.1.27
   Bactoprenyl diphosphate + H2O -> Undecaprenylphosphate + Phosphate + 2 H+  (cytosol)
   Genes: cdi:DIP2199 or cdv:CDVA01_1132 or tco:Theco_1007

2. Udpmurac(Oyl-L-Ala-D-Gamma-Glu-L-Lys-D-Ala-D-Ala):Undecaprenyl-Phosphate Phospho-N-Acetylmuramoyl-Pentapeptide-Transferase (rxn03903_c), EC 2.7.8.13
   UDPMurAc(oyl-L-Ala-D-gamma-Glu-L-Lys-D-Ala-D-Ala) + Undecaprenylphosphate <-> MurAc(oyl-L-Ala-D-gamma-Glu-L-Lys-D-Ala-D-Ala)-diphospho- undecaprenol + UMP  (cytosol)
   Genes: cdp:CD241_1537

3. Udp-N-Acetylmuramoyl-L-Alanyl-Gamma-D-Glutamyl-Meso-2,6-Diaminopimeloyl-D-Alanyl-D-Alanine:Undecaprenyl-Phosphate Phospho-N-Acetylmuramoyl-Pentapeptide-Transferase (rxn03904_c), EC 2.7.8.13
   Undecaprenylphosphate + UDP-N-acetylmuramoyl-L-alanyl-D-glutamyl-6-carboxy-L-lysyl-D-alanyl- D-alanine <-> UMP + Undecaprenyl-diphospho-N-acetylmuramoyl-L-alanyl-D-glutamyl-meso-2-6-diaminopimeloyl-D-alanyl-D-alanine  (cytosol)
   Genes: cdp:CD241_1537

4. Udp-N-Acetyl-D-Glucosamine:Undecaprenyl-Diphospho-N-Acetylmuramoyl-L-Alanyl-Gamma-D-Glutamyl-Meso-2,6-Diaminopimeloyl-D-Alanyl-D-Alanine 4-Beta-N-Acetylglucosaminlytransferase (rxn03408_c), EC 2.4.1.227
   Undecaprenyl-diphospho-N-acetylmuramoyl-L-alanyl-D-glutamyl-meso-2-6-diaminopimeloyl-D-alanyl-D-alanine + UDP-N-acetylglucosamine <-> Undecaprenyl-diphospho-N-acetylmuramoyl--N-acetylglucosamine-L-ala-D-glu-meso-2-6-diaminopimeloyl-D-ala-D-ala + UDP  (cytosol)
   Genes: cdi:DIP1598 or lxy:O159_16300

5. Udp-N-Acetyl-D-Glucosamine:N-Acetyl-Alpha-D-Muramyl(Oyl-L-Ala-Gamma-D-Glu-L-Lys-D-Ala-D-Ala)-Diphosphoundecaprenol 4-Beta-N-Acetylglucosaminlytransferase (rxn03933_c), EC 2.4.1.227
   MurAc(oyl-L-Ala-D-gamma-Glu-L-Lys-D-Ala-D-Ala)-diphospho- undecaprenol + UDP-N-acetylglucosamine <-> Undecaprenyl-diphospho-N-acetylmuramoyl-(N-acetylglucosamine)-L-alanyl-gamma-D-glutamyl-L-lysyl-D-alanyl-D-alanine + UDP  (cytosol)
   Genes: cdi:DIP1598 or lxy:O159_16300

6. Udp-N-Acetylmuramoyl-L-Alanyl-D-Glutamyl-L-Lysine:Alanyl-D-Alanine Ligase (Adp-Forming) (rxn03140_c), EC 6.3.2.10
   UDP-N-acetylmuramoyl-L-alanyl-D-glutamyl-L-lysine + ATP + Ala-Ala <-> UDP-N-acetylmuramoyl-L-alanyl-D-glutamyl-L-lysyl-D-alanyl-D-alanine + ADP + Phosphate + H+  (cytosol)
   Genes: cdi:DIP1602 or halk:CUU95_12670 or net:Neut_0907 or upv:EJN92_15375 or hmo:HM1_1592

7. UDP-N-acetylmuramoyl-L-alanyl-D-glutamate:L-lysine ligase (rxn02010_c), EC 6.3.2.7
   ATP + L-Lysine + UDP-N-acetylmuramoyl-L-alanyl-D-glutamate -> UDP-N-acetylmuramoyl-L-alanyl-gamma-D-glutamyl-L-lysine + ADP + Phosphate + H+  (cytosol)

8. UDP-N-acetylmuramoyl-L-alanyl-D-glutamyl-L-lysine:alanyl-D-alanine (rxn03141_c), EC 6.3.2.10
   ATP + Ala-Ala + UDP-N-acetylmuramoyl-L-alanyl-gamma-D-glutamyl-L-lysine -> UDPMurAc(oyl-L-Ala-D-gamma-Glu-L-Lys-D-Ala-D-Ala) + ADP + Phosphate + H+  (cytosol)